SRR9206346.asm1 (Gibbons-Lab/2021_microbiome_course_data): Pentose phosphate pathway
Organism: an organism or community that the file does not name
12 reactions and 10 genes.
The model file names no subsystems; reactions are grouped by the subsystem or pathway that their identifiers have in BiGG, VMH, KEGG or MetaCyc, so a group may be only a fragment of its pathway.

- D-Glucose 6-phosphate + Nicotinamide adenine dinucleotide phosphate ⇌ 6-phospho-D-glucono-1,5-lactone + H+ + Nicotinamide adenine dinucleotide phosphate - reduced in the cytosol. Glucose 6-phosphate dehydrogenase (EC 1.1.1.363, 1.1.1.49), no gene assigned.
- 6-phospho-D-glucono-1,5-lactone + H2O → 6-Phospho-D-gluconate + H+ in the cytosol. 6-phosphogluconolactonase (EC 3.1.1.31), encoded by k141_36_87.
- 6-Phospho-D-gluconate → 2-Dehydro-3-deoxy-D-gluconate 6-phosphate + H2O in the cytosol. 6-phosphogluconate dehydratase (EC 4.2.1.12), encoded by k141_56_31.
- 2-Dehydro-3-deoxy-D-gluconate 6-phosphate → Glyceraldehyde 3-phosphate + Pyruvate in the cytosol. 2-dehydro-3-deoxy-phosphogluconate aldolase (EC 4.1.2.14, 4.1.2.55), no gene assigned.
- Glyceraldehyde 3-phosphate + Sedoheptulose 7-phosphate ⇌ D-Erythrose 4-phosphate + D-Fructose 6-phosphate in the cytosol. Transaldolase (EC 2.2.1.2), encoded by k141_8_1.
- Sedoheptulose 1,7-bisphosphate ⇌ Dihydroxyacetone phosphate + D-Erythrose 4-phosphate in the cytosol. Sedoheptulose 1,7-bisphosphate D-glyceraldehyde-3-phosphate-lyase (EC 4.1.2.13), encoded by k141_75_50.
- D-Erythrose 4-phosphate + D-Xylulose 5-phosphate ⇌ D-Fructose 6-phosphate + Glyceraldehyde 3-phosphate in the cytosol. Transketolase (EC 2.2.1.1), encoded by k141_58_28.
- Alpha-D-Ribose 5-phosphate + D-Xylulose 5-phosphate ⇌ Glyceraldehyde 3-phosphate + Sedoheptulose 7-phosphate in the cytosol. Transketolase (EC 2.2.1.1), encoded by k141_58_28.
- ATP + Sedoheptulose 7-phosphate → ADP + H+ + Sedoheptulose 1,7-bisphosphate in the cytosol. Phosphofructokinase (s7p) (EC 2.7.1.11), encoded by k141_24_118 or k141_72_144.
- D-Glucose 6-phosphate ⇌ Beta D glucose 6 phosphate in the cytosol. Glucose 6 phosphate isomerase (EC 5.1.3.15, 5.3.1.9), encoded by k141_24_221.
- Alpha-D-Ribose 5-phosphate ⇌ D-Ribulose 5-phosphate in the cytosol. Ribose-5-phosphate isomerase (EC 5.3.1.6), encoded by k141_37_39.
- D-Ribulose 5-phosphate ⇌ D-Xylulose 5-phosphate in the cytosol. Ribulose 5-phosphate 3-epimerase (EC 5.1.3.1), encoded by k141_37_68.

Genes: k141_56_31, k141_75_50, k141_24_221, k141_24_118, k141_72_144, k141_36_87, k141_37_68, k141_37_39, k141_8_1, k141_58_28